Xylan Metabolism in an organism or community that the file does not name
Subsystem of SRR9205618.asm1 (Gibbons-Lab/2021_microbiome_course_data), a genome-scale metabolic model of an organism or community that the file does not name. It holds 4 reactions and 2 genes.
The model file names no subsystems; reactions are grouped by the subsystem or pathway that their identifiers have in BiGG, VMH, KEGG or MetaCyc, so a group may be only a fragment of its pathway.

- H2O + Xylan (4 backbone units, 1 glcur side chain) ⇌ D-Glucuronate + Xylotetraose in the cytosol. Alpha-glucuronidase, de-branching xylan, no gene assigned.
- 3 H2O + Xylotetraose ⇌ 4 D-Xylose in the cytosol. Exo-xylosidase, encoded by k141_40_255 or k141_61_68.
- 2 H2O + Xylotriose ⇌ 3 D-Xylose in the cytosol. Exo-xylosidase, encoded by k141_40_255 or k141_61_68.
- H2O + Xylobiose ⇌ 2 D-Xylose in the cytosol. Exo-xylosidase, encoded by k141_40_255 or k141_61_68.